# Bacterial secretion system - Shigella sp. PIB
KEGG pathway shig03070
Organism: Shigella sp. PIB (Prokaryotes > Bacteria > Enterobacteria > Shigella)
Genes are placed on KEGG's reference pathway by orthology. The organism may not use every step.
Only part of this genome's gene assignments is listed here.
Class: Environmental Information Processing > Membrane transport

Genes
  gspC (LXH19_02130): general secretion pathway protein C [K02452]
  gspC (LXH19_03860): general secretion pathway protein C [K02452]
  gspD (LXH19_02125): general secretion pathway protein D [K02453]
  gspD (LXH19_03865): general secretion pathway protein D [K02453]
  gspE (LXH19_02120): general secretion pathway protein E [K02454; EC 7.4.2.8]
  gspE (LXH19_03870): general secretion pathway protein E [K02454; EC 7.4.2.8]
  gspF (LXH19_02115): general secretion pathway protein F [K02455]
  gspF (LXH19_03875): general secretion pathway protein F [K02455]
  gspG (LXH19_02110): general secretion pathway protein G [K02456]
  gspG (LXH19_03880): general secretion pathway protein G [K02456]
  gspH (LXH19_02105): general secretion pathway protein H [K02457]
  gspH (LXH19_03885): general secretion pathway protein H [K02457]
  gspI (LXH19_02100): general secretion pathway protein I [K02458]
  gspI (LXH19_03890): general secretion pathway protein I [K02458]
  gspJ (LXH19_02095): general secretion pathway protein J [K02459]
  gspJ (LXH19_03895): general secretion pathway protein J [K02459]
  gspK (LXH19_02090): general secretion pathway protein K [K02460]
  gspK (LXH19_03900): general secretion pathway protein K [K02460]
  gspL (LXH19_02085): general secretion pathway protein L [K02461]
  gspL (LXH19_03905): general secretion pathway protein L [K02461]
  gspM (LXH19_02080): general secretion pathway protein M [K02462]
  yghD (LXH19_03910): general secretion pathway protein M [K02462]
  gspO (LXH19_02075): general secretion pathway protein O [K02464; EC 3.4.23.43, 2.1.1.-]
  secA (LXH19_18285): preprotein translocase subunit SecA [K03070; EC 7.4.2.8]
  secB (LXH19_00530): preprotein translocase subunit SecB [K03071]
  secE (LXH19_20945): preprotein translocase subunit SecE [K03073]
  secF (LXH19_16685): preprotein translocase subunit SecF [K03074]
  secG (LXH19_02835): preprotein translocase subunit SecG [K03075]
  secY (LXH19_02250): preprotein translocase subunit SecY [K03076]
  ffh (LXH19_05750): signal recognition particle subunit SRP54 [K03106; EC 3.6.5.4]
  ftsY (LXH19_01480): fused signal recognition particle receptor [K03110]
  tatA (LXH19_21685): sec-independent protein translocase protein TatA [K03116]
  tatB (LXH19_21680): sec-independent protein translocase protein TatB [K03117]
  tatC (LXH19_21675): sec-independent protein translocase protein TatC [K03118]
  virB11 (LXH19_23500): type IV secretion system protein VirB11 [K03196; EC 7.4.2.8]
  LXH19_23525: type IV secretion system protein VirB3 [K03198]
  yajC (LXH19_16695): preprotein translocase subunit YajC [K03210]
  yidC (LXH19_22335): YidC/Oxa1 family membrane protein insertase [K03217]
  tatE (LXH19_15720): sec-independent protein translocase protein TatE [K03425]
  tssM (LXH19_17660): type VI secretion system protein ImpL [K11891]
  icmH (LXH19_17640): type VI secretion system protein ImpK [K11892]
  tssJ (LXH19_17630): type VI secretion system protein VasD [K11906]
  tssH (LXH19_17645): type VI secretion system protein VasG [K11907]
  tolC (LXH19_03510): outer membrane protein [K12340]
  secM (LXH19_18290): secretion monitor [K13301]
